AGORA2 Salmonella enterica subsp enterica serovar Enteritidis str P125109: Purine synthesis
Organism: Salmonella enterica subsp enterica serovar Enteritidis str P125109
13 reactions and 12 genes.

1. adenylsuccinate lyase, EC 4.3.2.2
   N6-(1,2-Dicarboxyethyl)-AMP <=> AMP + Fumarate  (cytosol)
   Genes: SEN_RS09450
   Rhea 16856; KEGG R01083; MetaNetX MNXR95493

2. adenylosuccinate lyase, EC 4.3.2.2
   (S)-2-[5-Amino-1-(5-phospho-D-ribosyl)imidazole-4-carboxamido]succinate <=> 5-Amino-1-(5-Phospho-D-ribosyl)imidazole-4-carboxamide + Fumarate  (cytosol)
   Genes: SEN_RS09450
   MetaNetX MNXR95494

3. Phosphoribosylaminoimidazolecarboxamide Formyltransferase, EC 2.1.2.3
   10-Formyltetrahydrofolate + 5-Amino-1-(5-Phospho-D-ribosyl)imidazole-4-carboxamide <=> 5-Formamido-1-(5-phospho-D-ribosyl)imidazole-4-carboxamide + 5,6,7,8-Tetrahydrofolate  (cytosol)
   Genes: 550537.3.4219_12.peg
   Rhea 22195; KEGG R04560; MetaNetX MNXR95639

4. IMP Cyclohydrolase, EC 2.1.2.3, 3.5.4.10
   H2O + IMP <=> 5-Formamido-1-(5-phospho-D-ribosyl)imidazole-4-carboxamide  (cytosol)
   Genes: 550537.3.4219_12.peg
   Rhea 18448; KEGG R01127; MetaNetX MNXR100783

5. Glutamine Phosphoribosyldiphosphate Amidotransferase, EC 2.4.2.14
   L-glutamine + H2O + 5-Phospho-alpha-D-ribose 1-diphosphate => L-glutamate + Diphosphate + 5-Phospho-beta-D-ribosylamine  (cytosol)
   Genes: 550537.3.2493.peg
   Rhea 14908; KEGG R01072; MetaNetX MNXR100287

6. phosphoribosylglycinamide synthetase, EC 6.3.4.13
   ATP + Glycine + 5-Phospho-beta-D-ribosylamine => ADP + N1-(5-Phospho-D-ribosyl)glycinamide + H+ + phosphate  (cytosol)
   Genes: 550537.3.4218.peg
   MetaNetX MNXR69784

7. phosphoribosylglycinamide formyltransferase, irreversible, EC 2.1.2.2
   10-Formyltetrahydrofolate + N1-(5-Phospho-D-ribosyl)glycinamide => N2-Formyl-N1-(5-phospho-D-ribosyl)glycinamide + H+ + 5,6,7,8-Tetrahydrofolate  (cytosol)
   Genes: 550537.3.1188_4.peg or 550537.3.2638_3.peg
   MetaNetX MNXR2551

8. Phosphoribosylformylglycinamidine Synthase, EC 6.3.5.3
   ATP + N2-Formyl-N1-(5-phospho-D-ribosyl)glycinamide + L-glutamine + H2O => ADP + 2-(Formamido)-N1-(5-phospho-D-ribosyl)acetamidine + L-glutamate + H+ + phosphate  (cytosol)
   Genes: 550537.3.2709_5_6.peg or 550537.3.2709_5_6.peg
   MetaNetX MNXR103165

9. phosphoribosylaminoimidazole synthase, EC 6.3.3.1
   ATP + 2-(Formamido)-N1-(5-phospho-D-ribosyl)acetamidine => ADP + 5-amino-1-(5-phospho-D-ribosyl)imidazole + 2 H+ + phosphate  (cytosol)
   Genes: 550537.3.2637_8.peg
   MetaNetX MNXR103157

10. Phosphoribosylaminoimidazole carboxylase, EC 4.1.1.21
   5-amino-1-(5-phospho-D-ribosyl)imidazole + ATP + Bicarbonate => 5-amino-1-(5-phospho-D-ribosyl)imidazole-4-carboxylate + ADP + H+ + phosphate  (cytosol)
   Genes: 550537.3.539_15.peg
   MetaNetX MNXR79878

11. phosphoribosylaminoimidazolesuccinocarboxamide synthase, EC 6.3.2.6
   5-amino-1-(5-phospho-D-ribosyl)imidazole-4-carboxylate + L-aspartate + ATP => (S)-2-[5-Amino-1-(5-phospho-D-ribosyl)imidazole-4-carboxamido]succinate + ADP + H+ + phosphate  (cytosol)
   Genes: 550537.3.2621_10.peg
   MetaNetX MNXR103158

12. GAR transformylase-T, EC 2.1.2.-
   ATP + Formate + N1-(5-Phospho-D-ribosyl)glycinamide => ADP + N2-Formyl-N1-(5-phospho-D-ribosyl)glycinamide + H+ + phosphate  (cytosol)
   Genes: SEN_RS05815
   MetaNetX MNXR2552

13. Insosine Kinase, EC 2.7.1.73
   ATP + Inosine => ADP + H+ + IMP  (cytosol)
   Genes: SEN_RS02415
   Rhea 21143; KEGG R01131; MetaNetX MNXR100845

Genes: SEN_RS09450, 550537.3.4219_12.peg, 550537.3.539_15.peg, 550537.3.1188_4.peg, 550537.3.2638_3.peg, SEN_RS05815, 550537.3.2493.peg, SEN_RS02415, 550537.3.4218.peg, 550537.3.2637_8.peg, 550537.3.2621_10.peg, 550537.3.2709_5_6.peg